Cardiolipin Biosynthesis CL(i-14:0/i-17:0/i-14:0/a-21:0)[rac] (PW477293)

Organism: Homo sapiens
Category: Metabolic

Description
Cardiolipin (CL) is an important component of the inner mitochondrial membrane where it constitutes about 20% of the total lipid composition. It is essential for the optimal function of numerous enzymes that are involved in mitochondrial energy metabolism (Wikipedia). Cardiolipin biosynthesis occurs mainly in the mitochondria, but there also exists an alternative synthesis route for CDP-diacylglycerol that takes place in the endoplasmic reticulum. This second route may supplement this pathway. All membrane-localized enzymes are coloured dark green in the image. First, dihydroxyacetone phosphate (or glycerone phosphate) from glycolysis is used by the cytosolic enzyme glycerol-3-phosphate dehydrogenase [NAD(+)] to synthesize sn-glycerol 3-phosphate. Second, the mitochondrial outer membrane enzyme glycerol-3-phosphate acyltransferase esterifies an acyl-group to the sn-1 position of sn-glycerol 3-phosphate to form 1-acyl-sn-glycerol 3-phosphate (lysophosphatidic acid or LPA). Third, the enzyme 1-acyl-sn-glycerol-3-phosphate acyltransferase converts LPA into phosphatidic acid (PA or 1,2-diacyl-sn-glycerol 3-phosphate) by esterifying an acyl-group to the sn-2 position of the glycerol backbone. PA is then transferred to the inner mitochondrial membrane to continue cardiolipin synthesis. Fourth, magnesium-dependent phosphatidate cytidylyltransferase catalyzes the conversion of PA into CDP-diacylglycerol. Fifth, CDP-diacylglycerol--glycerol-3-phosphate 3-phosphatidyltransferase synthesizes phosphatidylglycerophosphate (PGP). Sixth, phosphatidylglycerophosphatase and protein-tyrosine phosphatase dephosphorylates PGP to form phosphatidylglycerol (PG). Last, cardiolipin synthase catalyzes the synthesis of cardiolipin by transferring a phosphatidyl group from a second CDP-diacylglycerol to PG. It requires a divalent metal cation cofactor.

Reactions among these elements
1. Dihydroxyacetone phosphate + NADH => Glycerol 3-phosphate + NAD; enzyme: Glycerol-3-phosphate dehydrogenase [NAD(+)], cytoplasmic (GPD1)
2. Isotetradecanoyl-CoA + Glycerol 3-phosphate => Coenzyme A + LysoPA(i-14:0/0:0); enzyme: Glycerol-3-phosphate acyltransferase (GPAM)
3. LysoPA(i-14:0/0:0) + Isoheptadecanoyl-CoA => PA(i-14:0/i-17:0) + Coenzyme A; enzyme: 1-Acyl-sn-glycerol-3-phosphate acyltransferase epsilon (AGPAT5)
4. Cytidine triphosphate + PA(i-14:0/i-17:0) => Pyrophosphate + CDP-DG(i-14:0/i-17:0); enzyme: Phosphatidate cytidylyltransferase 2 (CDS2)
5. CDP-DG(i-14:0/i-17:0) + Glycerol 3-phosphate => PGP(i-14:0/i-17:0) + Cytidine monophosphate; enzyme: CDP-diacylglycerol--glycerol-3-phosphate 3-phosphatidyltransferase, mitochondrial (PGS1)

Proteins
Glycerol-3-phosphate dehydrogenase [NAD(+)], cytoplasmic (GPD1, P21695); 1-Acyl-sn-glycerol-3-phosphate acyltransferase epsilon (AGPAT5, Q9NUQ2); Phosphatidate cytidylyltransferase 2 (CDS2, O95674); CDP-diacylglycerol--glycerol-3-phosphate 3-phosphatidyltransferase, mitochondrial (PGS1, Q32NB8); Phosphatidylglycerophosphatase and protein-tyrosine phosphatase 1 (PTPMT1, Q8WUK0); Cardiolipin synthase (CRLS1, Q9UJA2); Glycerol-3-phosphate acyltransferase

Genes in the diagram
GPAM

Metabolites
CDP-DG(i-14:0/a-21:0); CDP-DG(i-14:0/i-17:0); Coenzyme A; Cytidine monophosphate; Cytidine triphosphate; Dihydroxyacetone phosphate; Glycerol 3-phosphate; Hydrogen Ion; Isoheptadecanoyl-CoA; Isotetradecanoyl-CoA; LysoPA(i-14:0/0:0); NAD; NADH; PA(i-14:0/i-17:0); PG(16:0/16:0); PGP(i-14:0/i-17:0); Phosphate; Pyrophosphate; Water

References
PMID 16678169, PMID 21173190, PMID 22409430, PMID 16460752